Butanoate metabolism in Rhizobium leguminosarum bv phaseoli 4292
Subsystem of AGORA2 Rhizobium leguminosarum bv phaseoli 4292, a genome-scale metabolic model of Rhizobium leguminosarum bv phaseoli 4292, version 2.01. It holds 12 reactions and 16 genes.

1. Acetyl-CoA:acetoacetyl-CoA transferase, reversible (ACACCTr), EC 2.8.3.8
   Acetoacetyl-CoA + Acetate <=> Acetoacetate + Acetyl-CoA  (cytosol)
   Genes: unknown gene and RLEG18_RS0127290

2. (R)-3-Hydroxybutanoate:NAD+ oxidoreductase (BDH), EC 1.1.1.30
   (R)-3-hydroxybutyrate + NAD+ <=> Acetoacetate + H+ + NADH  (cytosol)
   Genes: RLEG18_RS0128025 or RLEG18_RS0102030 or RLEG18_RS0112180

3. Acetyl-CoA:butyrate-CoA transferase, reversible (BUTCTr), EC 2.8.3.8
   Acetate + Butanoyl-CoA <=> Acetyl-CoA + Butyrate  (cytosol)
   Genes: RLEG18_RS0127290 and unknown gene

4. R R butanediol dehydrogenase (BTDD_RR), EC 1.1.1.4
   R R 2 3 Butanediol + NAD+ <=> (R)-Acetoin + H+ + NADH  (cytosol)
   Genes: RLEG18_RS0121495

5. glutaryl-CoA dehydrogenase (GLUTCOADH2), EC 1.3.8.6
   FAD + glutaryl-CoA(5-) + H+ => crotonoyl-CoA(4-) + CO2 + FADH2  (cytosol)

6. acyl-CoA dehydrogenase (butanoyl-CoA) (ACOAD1), EC 1.3.8.1
   crotonoyl-CoA(4-) + H+ + NADH <=> Butanoyl-CoA + NAD+  (cytosol)
   Genes: RLEG18_RS0132490 or RLEG18_RS0125670 or RLEG18_RS0132175

7. acyl-CoA dehydrogenase (butanoyl-CoA) (ACOAD1fi)
   Butanoyl-CoA + FAD => crotonoyl-CoA(4-) + FADH2  (cytosol)
   Genes: RLEG18_RS0132155

8. Hydroxymethylglutaryl-CoA lyase (HMGL), EC 4.1.3.4
   Hydroxymethylglutaryl-CoA => Acetoacetate + Acetyl-CoA  (cytosol)
   Genes: RLEG18_RS0132135

9. malate decarboxylating oxidoreductase (decarboxylating) (MALDDH), EC 1.1.1.83
   D-Malate + NAD+ => CO2 + NADH + Pyruvate  (cytosol)
   Genes: (RLEG18_RS0123215 or RLEG18_RS0127990) and (RLEG18_RS0123215 or RLEG18_RS0127990)

10. acetoacetyl-CoA reductase reversible (PHPB2i)
   Acetoacetyl-CoA + H+ + NADPH => (S)-3-hydroxybutanoyl-CoA(4-) + NADP+  (cytosol)
   Genes: RLEG18_RS0115905 or RLEG18_RS0121395

11. (S)-3-Hydroxybutanoyl-coa[c] 3-epimerase (3HBCOAE), EC 5.1.2.3
   (S)-3-hydroxybutanoyl-CoA(4-) <=> (R)-3-hydroxybutanoyl-CoA(4-)  (cytosol)
   Genes: RLEG18_RS0121115

12. succinate-semialdehyde dehydrogenase (NAD), reversible (SSALxr), EC 1.2.1.16, 1.2.1.24
   H2O + NAD+ + Succinic semialdehyde <=> 2 H+ + NADH + Succinate  (cytosol)
   Genes: RLEG18_RS0116855